Organism: Homo sapiens
Category: Metabolite Pathway / Metabolic

## Summary
A triglyceride (TG, triacylglycerol, TAG, or triacylglyceride) is an ester derived from glycerol and three fatty acids. Triglycerides are the main constituents of body fat in humans and other animals, as well as vegetable fat. They are also present in the blood to enable the bidirectional transference of adipose fat and blood glucose from the liver, and are a major component of human skin oils. (Wikipedia) De novo biosynthesis of triglycerides is also known as the phosphatidic acid pathway, and it is mainly associated with the liver and adipose tissue. All membrane-localized enzymes are coloured dark green in the image. First, dihydroxyacetone phosphate (or glycerone phosphate) from glycolysis is used by the cytosolic enzyme glycerol-3-phosphate dehydrogenase [NAD(+)] to synthesize sn-glycerol 3-phosphate. Second, the mitochondrial outer membrane enzyme glycerol-3-phosphate acyltransferase esterifies an acyl-group to the sn-1 position of sn-glycerol 3-phosphate to form 1-acyl-sn-glycerol 3-phosphate (lysophosphatidic acid or LPA). The next three steps are localized to the endoplasmic reticulum membrane. The enzyme 1-acyl-sn-glycerol-3-phosphate acyltransferase converts LPA into phosphatidic acid (1,2-diacyl-sn-glycerol 3-phosphate) by esterifying an acyl-group to the sn-2 position of the glycerol backbone. Next, magnesium-dependent phosphatidate phosphatase catalyzes the conversion of phosphatidic acid into diacylglycerol. Last, the enzyme diacylglycerol O-acyltransferase synthesizes triacylglycerol from diacylglycerol and a fatty acyl-CoA.

## Reactions
1. NADH + Dihydroxyacetone phosphate + Hydrogen Ion => NAD + Glycerol 3-phosphate; enzyme: Glycerol-3-phosphate dehydrogenase [NAD(+)], cytoplasmic (GPD1)
2. Isoheneicosanoyl-CoA + Glycerol 3-phosphate => Coenzyme A + LPA(i-21:0/0:0); enzyme: Glycerol-3-phosphate acyltransferase 1, mitochondrial (GPAM)
3. Palmityl-CoA + LPA(i-21:0/0:0) => Coenzyme A + PA(i-21:0/16:0); enzyme: 1-acyl-sn-glycerol-3-phosphate acyltransferase alpha (AGPAT1)
4. Water + PA(i-21:0/16:0) => DG(i-21:0/16:0/0:0) + Phosphate; enzyme: Phosphatidate phosphatase LPIN1 (LPIN1)
5. Heneicosanoyl-CoA + DG(i-21:0/16:0/0:0) => Coenzyme A + TG(i-21:0/16:0/21:0); enzyme: Diacylglycerol O-acyltransferase 1 (DGAT1)

## Linked pathways
Glycolysis via Dihydroxyacetone phosphate

## Proteins
Glycerol-3-phosphate acyltransferase 1, mitochondrial (GPAM, Q9HCL2); Glycerol-3-phosphate dehydrogenase [NAD(+)], cytoplasmic (GPD1, P21695); 1-acyl-sn-glycerol-3-phosphate acyltransferase alpha (AGPAT1, Q99943); Diacylglycerol O-acyltransferase 1 (DGAT1, O75907); Phosphatidate phosphatase LPIN1 (LPIN1, Q14693)

## Metabolites
Coenzyme A; DG(i-21:0/16:0/0:0); Dihydroxyacetone phosphate; Glycerol 3-phosphate; Heneicosanoyl-CoA; Hydrogen Ion; Isoheneicosanoyl-CoA; LPA(i-21:0/0:0); NAD; NADH; PA(i-21:0/16:0); Palmityl-CoA; Phosphate; TG(i-21:0/16:0/21:0); Water

## References
PMID 18238778, PMID 21873652, PMID 16214399, PMID 8944226, PMID 24549054, PMID 7772607, PMID 14702039, PMID 17974005

Pathway: De Novo Triacylglycerol Biosynthesis TG(i-21:0/16:0/21:0) (SMP0040863, PW041767)